dimethylsulfoniopropanoate biosynthesis I (Wollastonia) in an organism or community that the file does not name
Subsystem of agita_genomic (mishakula-group/Dechloromonas_agitata_GSM), a genome-scale metabolic model of an organism or community that the file does not name. It holds 3 reactions and 3 genes.

1. S-Adenosyl-L-methionine:L-methionine S-methyltransferase, EC 2.1.1.12
   L-Methionine-c0 + S-Adenosyl-L-methionine-c0 <=> S-Adenosyl-homocysteine-c0 + S-Methyl-L-methionine-c0  (cytosol)
   Genes: NZ_KI912532_1_654248_653067

2. p-cumic alcohol:NAD+ oxidoreductase, EC 1.2.1.8
   H2O-c0 + NAD-c0 + Betaine aldehyde-c0 => 2 H+-c0 + NADH-c0 + BET-c0  (cytosol)
   Genes: NZ_KI912532_1_1338042_1336603 or NZ_KI912532_1_1972421_1970919 Closed in the default model.

3. p-Cumic alcohol:NADP+ oxidoreductase, EC 1.2.1.8
   H2O-c0 + NADP-c0 + Betaine aldehyde-c0 <=> 2 H+-c0 + NADPH-c0 + BET-c0  (cytosol)
   Genes: NZ_KI912532_1_1338042_1336603 or NZ_KI912532_1_1972421_1970919

Genes: NZ_KI912532_1_654248_653067, NZ_KI912532_1_1338042_1336603, NZ_KI912532_1_1972421_1970919